Path2Models BMID000000142703: D-Glutamine and D-glutamate metabolism
Organism: Psychroflexus torquis (strain ATCC 700755 / ACAM 623)
7 reactions and 10 genes.
The model assigns no subsystems; reactions are grouped by the KEGG pathway of their KEGG reaction, so a group may be only a fragment of its pathway. Arrows are two-way because the pipeline did not curate directions.

1. L-Glutamine amidohydrolase (MNXR32746_i), EC 1.4.1.13, 1.4.7.1, 3.5.1.2, 3.5.1.38, 4.3.3.6, 6.3.5.4, 6.3.5.5
   H2O + L-glutamine zwitterion <=> NH4(+) + L-glutamate  (intracellular)
   Genes: P700755_000591 or P700755_002895
   KEGG R00256

2. L-Glutamate:NADP+ oxidoreductase (deaminating) (MNXR33333_i), EC 1.4.1.13, 1.4.1.2, 1.4.1.3, 1.4.1.4
   H2O + NADP(+) + L-glutamate <=> H(+) + NH4(+) + 2-oxoglutarate + NADPH  (intracellular)
   Genes: P700755_001981 or P700755_000395 or P700755_002698 or P700755_002921 or P700755_002922
   KEGG R00248

3. L-glutamate:NAD+ oxidoreductase (deaminating) (MNXR32818_i), EC 1.4.1.2, 1.4.1.3, 1.4.1.4
   H2O + NAD(+) + L-glutamate <=> H(+) + NADH(2-) + NH4(+) + 2-oxoglutarate  (intracellular)
   Genes: P700755_001981 or P700755_000395 or P700755_002698 or P700755_002921 or P700755_002922
   KEGG R00243

4. D-Glutamine amidohydrolase (MNXR6613_i), EC 3.5.1.2, 3.5.1.35, 3.5.1.38
   NH4(+) + D-glutamate <=> D-glutamine + H2O  (intracellular)
   Genes: P700755_000591
   KEGG R01579

5. glutamate racemase (MNXR31606_i), EC 5.1.1.3
   L-glutamate <=> D-glutamate  (intracellular)
   Genes: P700755_001691
   KEGG R00260

6. UDP-N-acetylmuramoyl-L-alanine:D-glutamate ligase(ADP-forming) (MNXR5205_i), EC 6.3.2.9
   H(+) + ADP + phosphate + UDP-N-acetylmuramoyl-L-alanyl-D-glutamate(4-) <=> UDP-N-acetylmuramoyl-L-alaninate(3-) + ATP + D-glutamate  (intracellular)
   Genes: P700755_003158
   KEGG R02783

7. UDP-N-acetylmuramate:L-alanine ligase (ADP-forming) (MNXR55986_i), EC 6.3.2.8
   H(+) + UDP-N-acetylmuramoyl-L-alaninate(3-) + ADP + phosphate <=> ATP + L-alanine zwitterion + UDP-N-acetyl-alpha-D-muramate  (intracellular)
   Genes: P700755_003161
   KEGG R03193

Genes: P700755_001981, P700755_000395, P700755_002698, P700755_002921, P700755_002922, P700755_000591, P700755_002895, P700755_003161, P700755_003158, P700755_001691